Pathway: Fatty acid metabolism - Thermosulfuriphilus ammonigenes
KEGG pathway tav01212
Organism: Thermosulfuriphilus ammonigenes (Prokaryotes > Bacteria > Thermodesulfobacteriota > Thermosulfuriphilus)
The steps and any description are KEGG's general ones. This genome's genes are matched to them by orthology.
Class: Pathway map

## Fatty acid biosynthesis, initiation (module M00082, partly present)
(1) Acetyl-CoA => Malonyl-CoA. ATP + Acetyl-CoA + HCO3- <=> ADP + Orthophosphate + Malonyl-CoA (R00742, EC 6.4.1.2). Catalysed by acetyl-CoA carboxylase carboxyl transferase subunit alpha: G4V39_01005.
(2) Malonyl-CoA => Malonyl-[acyl-carrier protein]. Malonyl-CoA + Acyl-carrier protein <=> CoA + Malonyl-[acyl-carrier protein] (R01626, EC 2.3.1.39). Catalysed by [acyl-carrier-protein] S-malonyltransferase: fabD (G4V39_06585).
(3) From the substrate of step 1: Acetyl-CoA => Acetyl-[acyl-carrier protein]. Reaction R01624. No gene is listed for this step.
(4) Acetyl-[acyl-carrier protein] + Malonyl-[acyl-carrier protein] => Acetoacetyl-[acp]. Acetyl-[acyl-carrier protein] + Malonyl-[acyl-carrier protein] <=> Acetoacetyl-[acp] + CO2 + Acyl-carrier protein (R04355, EC 2.3.1.179). Catalysed by 3-oxoacyl-[acyl-carrier-protein] synthase II: fabF (G4V39_07905).
* Alternative to steps 3-4: Acetyl-CoA + Malonyl-[acyl-carrier protein] => Acetoacetyl-[acp]. Acetyl-CoA + Malonyl-[acyl-carrier protein] <=> Acetoacetyl-[acp] + CoA + CO2 (R10707, EC 2.3.1.180). Catalysed by 3-oxoacyl-[acyl-carrier-protein] synthase III: G4V39_07875.

## Further reactions
* Acetoacetyl-[acp] => (3R)-3-Hydroxybutanoyl-[acyl-carrier protein]. (3R)-3-Hydroxybutanoyl-[acyl-carrier protein] + NADP+ <=> Acetoacetyl-[acp] + NADPH + H+ (R04533, EC 1.1.1.100). Catalysed by 3-oxoacyl-[acyl-carrier protein] reductase: fabG (G4V39_07895).
* (3R)-3-Hydroxybutanoyl-[acyl-carrier protein] => But-2-enoyl-[acyl-carrier protein]. (3R)-3-Hydroxybutanoyl-[acyl-carrier protein] <=> But-2-enoyl-[acyl-carrier protein] + H2O (R04428, EC 4.2.1.59). Catalysed by 3-hydroxyacyl-[acyl-carrier-protein] dehydratase: fabZ (G4V39_08850).
* Butyryl-[acp] + Malonyl-[acyl-carrier protein] => 3-Oxohexanoyl-[acp]. Butyryl-[acp] + Malonyl-[acyl-carrier protein] <=> 3-Oxohexanoyl-[acp] + CO2 + Acyl-carrier protein (R04952, EC 2.3.1.179). Catalysed by 3-oxoacyl-[acyl-carrier-protein] synthase II: fabF.
* 3-Oxohexanoyl-[acp] => (3R)-3-Hydroxyhexanoyl-[acyl-carrier protein]. (3R)-3-Hydroxyhexanoyl-[acyl-carrier protein] + NADP+ <=> 3-Oxohexanoyl-[acp] + NADPH + H+ (R04953, EC 1.1.1.100). Catalysed by 3-oxoacyl-[acyl-carrier protein] reductase: fabG.
* (3R)-3-Hydroxyhexanoyl-[acyl-carrier protein] => trans-Hex-2-enoyl-[acp]. (3R)-3-Hydroxyhexanoyl-[acyl-carrier protein] <=> trans-Hex-2-enoyl-[acp] + H2O (R04954, EC 4.2.1.59). Catalysed by 3-hydroxyacyl-[acyl-carrier-protein] dehydratase: fabZ.
* Hexanoyl-[acp] + Malonyl-[acyl-carrier protein] => 3-Oxooctanoyl-[acp]. Hexanoyl-[acp] + Malonyl-[acyl-carrier protein] <=> 3-Oxooctanoyl-[acp] + CO2 + Acyl-carrier protein (R04957, EC 2.3.1.179). Catalysed by 3-oxoacyl-[acyl-carrier-protein] synthase II: fabF.
* 3-Oxooctanoyl-[acp] => (3R)-3-Hydroxyoctanoyl-[acyl-carrier protein]. (3R)-3-Hydroxyoctanoyl-[acyl-carrier protein] + NADP+ <=> 3-Oxooctanoyl-[acp] + NADPH + H+ (R04536, EC 1.1.1.100). Catalysed by 3-oxoacyl-[acyl-carrier protein] reductase: fabG.
* (3R)-3-Hydroxyoctanoyl-[acyl-carrier protein] => trans-Oct-2-enoyl-[acp]. (3R)-3-Hydroxyoctanoyl-[acyl-carrier protein] <=> trans-Oct-2-enoyl-[acp] + H2O (R04537, EC 4.2.1.59). Catalysed by 3-hydroxyacyl-[acyl-carrier-protein] dehydratase: fabZ.
* Octanoyl-[acp] + Malonyl-[acyl-carrier protein] => 3-Oxodecanoyl-[acp]. Octanoyl-[acp] + Malonyl-[acyl-carrier protein] <=> 3-Oxodecanoyl-[acp] + CO2 + Acyl-carrier protein (R04960, EC 2.3.1.179). Catalysed by 3-oxoacyl-[acyl-carrier-protein] synthase II: fabF.
* 3-Oxodecanoyl-[acp] => (3R)-3-Hydroxydecanoyl-[acyl-carrier protein]. (3R)-3-Hydroxydecanoyl-[acyl-carrier protein] + NADP+ <=> 3-Oxodecanoyl-[acp] + NADPH (R04534, EC 1.1.1.100). Catalysed by 3-oxoacyl-[acyl-carrier protein] reductase: fabG.
* (3R)-3-Hydroxydecanoyl-[acyl-carrier protein] => trans-Dec-2-enoyl-[acp]. (3R)-3-Hydroxydecanoyl-[acyl-carrier protein] <=> trans-Dec-2-enoyl-[acp] + H2O (R04535, EC 4.2.1.59). Catalysed by 3-hydroxyacyl-[acyl-carrier-protein] dehydratase: fabZ.
* Decanoyl-[acp] + Malonyl-[acyl-carrier protein] => 3-Oxododecanoyl-[acp]. Decanoyl-[acp] + Malonyl-[acyl-carrier protein] <=> 3-Oxododecanoyl-[acp] + CO2 + Acyl-carrier protein (R04963, EC 2.3.1.179). Catalysed by 3-oxoacyl-[acyl-carrier-protein] synthase II: fabF.
* 3-Oxododecanoyl-[acp] => (3R)-3-Hydroxydodecanoyl-[acyl-carrier protein]. (3R)-3-Hydroxydodecanoyl-[acyl-carrier protein] + NADP+ <=> 3-Oxododecanoyl-[acp] + NADPH + H+ (R04964, EC 1.1.1.100). Catalysed by 3-oxoacyl-[acyl-carrier protein] reductase: fabG.
* (3R)-3-Hydroxydodecanoyl-[acyl-carrier protein] => trans-Dodec-2-enoyl-[acp]. (3R)-3-Hydroxydodecanoyl-[acyl-carrier protein] <=> trans-Dodec-2-enoyl-[acp] + H2O (R04965, EC 4.2.1.59). Catalysed by 3-hydroxyacyl-[acyl-carrier-protein] dehydratase: fabZ.
* Dodecanoyl-[acyl-carrier protein] + Malonyl-[acyl-carrier protein] => 3-Oxotetradecanoyl-[acp]. Dodecanoyl-[acyl-carrier protein] + Malonyl-[acyl-carrier protein] <=> 3-Oxotetradecanoyl-[acp] + CO2 + Acyl-carrier protein (R04726, EC 2.3.1.179). Catalysed by 3-oxoacyl-[acyl-carrier-protein] synthase II: fabF.
* 3-Oxotetradecanoyl-[acp] => (3R)-3-Hydroxytetradecanoyl-[acyl-carrier protein]. (3R)-3-Hydroxytetradecanoyl-[acyl-carrier protein] + NADP+ <=> 3-Oxotetradecanoyl-[acp] + NADPH + H+ (R04566, EC 1.1.1.100). Catalysed by 3-oxoacyl-[acyl-carrier protein] reductase: fabG.
* (3R)-3-Hydroxytetradecanoyl-[acyl-carrier protein] => trans-Tetradec-2-enoyl-[acp]. (3R)-3-Hydroxytetradecanoyl-[acyl-carrier protein] <=> trans-Tetradec-2-enoyl-[acp] + H2O (R04568, EC 4.2.1.59). Catalysed by 3-hydroxyacyl-[acyl-carrier-protein] dehydratase: fabZ.
* Tetradecanoyl-[acp] + Malonyl-[acyl-carrier protein] => 3-Oxohexadecanoyl-[acp]. Tetradecanoyl-[acp] + Malonyl-[acyl-carrier protein] <=> 3-Oxohexadecanoyl-[acp] + CO2 + Acyl-carrier protein (R04968, EC 2.3.1.179). Catalysed by 3-oxoacyl-[acyl-carrier-protein] synthase II: fabF.
* 3-Oxohexadecanoyl-[acp] => (3R)-3-Hydroxypalmitoyl-[acyl-carrier protein]. (3R)-3-Hydroxypalmitoyl-[acyl-carrier protein] + NADP+ <=> 3-Oxohexadecanoyl-[acp] + NADPH + H+ (R04543, EC 1.1.1.100). Catalysed by 3-oxoacyl-[acyl-carrier protein] reductase: fabG.
* (3R)-3-Hydroxypalmitoyl-[acyl-carrier protein] => trans-Hexadec-2-enoyl-[acp]. (3R)-3-Hydroxypalmitoyl-[acyl-carrier protein] <=> trans-Hexadec-2-enoyl-[acp] + H2O (R04544, EC 4.2.1.59). Catalysed by 3-hydroxyacyl-[acyl-carrier-protein] dehydratase: fabZ.
* Hexadecanoic acid => Palmitoyl-CoA. ATP + Hexadecanoic acid + CoA <=> AMP + Palmitoyl-CoA + Diphosphate (R01280, EC 6.2.1.3). Catalysed by long-chain-fatty-acid---CoA ligase: G4V39_04890.
* Hexadecanoyl-[acp] => 3-Oxostearoyl-[acp]. Hexadecanoyl-[acp] + Malonyl-[acyl-carrier protein] <=> 3-Oxostearoyl-[acp] + Acyl-carrier protein + CO2 (R07762, EC 2.3.1.179). Catalysed by 3-oxoacyl-[acyl-carrier-protein] synthase II: fabF.
* 3-Oxostearoyl-[acp] => (3R)-3-Hydroxyoctadecanoyl-[acyl-carrier protein]. 3-Oxostearoyl-[acp] + NADPH + H+ <=> (3R)-3-Hydroxyoctadecanoyl-[acyl-carrier protein] + NADP+ (R07763, EC 1.1.1.100). Catalysed by 3-oxoacyl-[acyl-carrier protein] reductase: fabG.
* (3R)-3-Hydroxyoctadecanoyl-[acyl-carrier protein] => (2E)-Octadecenoyl-[acp]. (3R)-3-Hydroxyoctadecanoyl-[acyl-carrier protein] <=> (2E)-Octadecenoyl-[acp] + H2O (R07764, EC 2.3.1.-, 4.2.1.-). Catalysed by 3-hydroxyacyl-[acyl-carrier-protein] dehydratase: fabZ.

## Modules complete in this genome
* beta-Oxidation, acyl-CoA synthesis (M00086)
